One subsystem of ecModel_batch_improved (Yeast-Species-GEMs, ec_yHMPu5000034710_Kluyveromyces_dobzhanskii_GEM), a genome-scale metabolic model of an organism that the file does not name: 540 reactions and 24 genes (part 4 of 5).

- diglyceride (1-18:0, 2-18:1) + phosphatidylcholine (1-18:1, 2-18:1) => triglyceride (1-18:0, 2-18:1, 3-18:1) + 1-acylglycerophosphocholine (18:1) in the endoplasmic reticulum membrane. PC (1-18:1, 2-18:1) diacylglycerol (1-18:0, 2-18:1) acyltransferase, ER membrane (EC 2.3.1.158), encoded by A0A0A8L9M1_9SACH.
- diglyceride (1-16:1, 2-16:1) + phosphatidylcholine (1-18:0, 2-18:1) => triglyceride (1-16:1, 2-16:1, 3-18:1) + 1-acylglycerophosphocholine (18:0) in the endoplasmic reticulum membrane. PC (1-18:0, 2-18:1) diacylglycerol (1-16:1, 2-16:1) acyltransferase, ER membrane (EC 2.3.1.158), encoded by A0A0A8L9M1_9SACH.
- diglyceride (1-18:0, 2-16:1) + phosphatidylcholine (1-18:0, 2-18:1) => triglyceride (1-18:0, 2-16:1, 3-18:1) + 1-acylglycerophosphocholine (18:0) in the endoplasmic reticulum membrane. PC (1-18:0, 2-18:1) diacylglycerol (1-18:0, 2-16:1) acyltransferase, ER membrane (EC 2.3.1.158), encoded by A0A0A8L9M1_9SACH.
- diglyceride (1-18:1, 2-16:1) + phosphatidylcholine (1-18:0, 2-18:1) => triglyceride (1-18:1, 2-16:1, 3-18:1) + 1-acylglycerophosphocholine (18:0) in the endoplasmic reticulum membrane. PC (1-18:0, 2-18:1) diacylglycerol (1-18:1, 2-16:1) acyltransferase, ER membrane (EC 2.3.1.158), encoded by A0A0A8L9M1_9SACH.
- diglyceride (1-16:0, 2-18:1) + phosphatidylcholine (1-18:0, 2-18:1) => triglyceride (1-16:0, 2-18:1, 3-18:1) + 1-acylglycerophosphocholine (18:0) in the endoplasmic reticulum membrane. PC (1-18:0, 2-18:1) diacylglycerol (1-16:0, 2-18:1) acyltransferase, ER membrane (EC 2.3.1.158), encoded by A0A0A8L9M1_9SACH.
- diglyceride (1-16:1, 2-18:1) + phosphatidylcholine (1-18:0, 2-18:1) => triglyceride (1-16:1, 2-18:1, 3-18:1) + 1-acylglycerophosphocholine (18:0) in the endoplasmic reticulum membrane. PC (1-18:0, 2-18:1) diacylglycerol (1-16:1, 2-18:1) acyltransferase, ER membrane (EC 2.3.1.158), encoded by A0A0A8L9M1_9SACH.
- diglyceride (1-18:0, 2-18:1) + phosphatidylcholine (1-18:0, 2-18:1) => triglyceride (1-18:0, 2-18:1, 3-18:1) + 1-acylglycerophosphocholine (18:0) in the endoplasmic reticulum membrane. PC (1-18:0, 2-18:1) diacylglycerol (1-18:0, 2-18:1) acyltransferase, ER membrane (EC 2.3.1.158), encoded by A0A0A8L9M1_9SACH.
- oleoyl-CoA + 1-acyl-sn-glycerol 3-phosphate (16:0) => pmet_r_2333 in the endoplasmic reticulum membrane. 1-acyl-sn-glycerol-3-phosphate acyltransferase (1-16:0, 2-18:1), ER membrane (arm), encoded by A0A0A8L7D0_9SACH or A0A0A8LDD9_9SACH.
- pmet_r_2333 [endoplasmic reticulum membrane] + 0.0037037 prot_A0A0A8L7D0 [cytoplasm] => CoA [endoplasmic reticulum membrane] + phosphatidate (1-16:0, 2-18:1) [endoplasmic reticulum membrane]. 1-acyl-sn-glycerol-3-phosphate acyltransferase (1-16:0, 2-18:1), ER membrane (No1), encoded by A0A0A8L7D0_9SACH.
- H2O + phosphatidate (1-16:0, 2-18:1) => phosphate + diglyceride (1-16:0, 2-18:1) in the endoplasmic reticulum membrane. PA phosphatase (1-16:0, 2-18:1), ER membrane (EC 3.1.3.4), encoded by A0A0A8L657_9SACH.
- pmet_r_2333 [endoplasmic reticulum membrane] + 0.0037037 prot_A0A0A8LDD9 [cytoplasm] => CoA [endoplasmic reticulum membrane] + phosphatidate (1-16:0, 2-18:1) [endoplasmic reticulum membrane]. 1-acyl-sn-glycerol-3-phosphate acyltransferase (1-16:0, 2-18:1), ER membrane (No2), encoded by A0A0A8LDD9_9SACH.
- palmitoleoyl-CoA(4-) + glycerol 3-phosphate => CoA + 1-acyl-sn-glycerol 3-phosphate (16:1) in the endoplasmic reticulum membrane. glycerol-3-phosphate acyltransferase (16:1), ER membrane (EC 2.3.1.15, 2.3.1.42), encoded by A0A0A8L4Z5_9SACH or A0A0A8L9N6_9SACH.
- palmitoleoyl-CoA(4-) + 1-acyl-sn-glycerol 3-phosphate (16:1) => CoA + phosphatidate (1-16:1, 2-16:1) in the endoplasmic reticulum membrane. 1-acyl-sn-glycerol-3-phosphate acyltransferase (1-16:1, 2-16:1), ER membrane (EC 2.3.1.23, 2.3.1.51), encoded by A0A0A8LDD9_9SACH.
- H2O + phosphatidate (1-16:1, 2-16:1) => phosphate + diglyceride (1-16:1, 2-16:1) in the endoplasmic reticulum membrane. PA phosphatase (1-16:1, 2-16:1), ER membrane (EC 3.1.3.4), encoded by A0A0A8L657_9SACH.
- oleoyl-CoA + 1-acyl-sn-glycerol 3-phosphate (16:1) => pmet_r_2335 in the endoplasmic reticulum membrane. 1-acyl-sn-glycerol-3-phosphate acyltransferase (1-16:1, 2-18:1), ER membrane (arm), encoded by A0A0A8L7D0_9SACH or A0A0A8LDD9_9SACH.
- 0.0037037 prot_A0A0A8L7D0 [cytoplasm] + pmet_r_2335 [endoplasmic reticulum membrane] => CoA [endoplasmic reticulum membrane] + phosphatidate (1-16:1, 2-18:1) [endoplasmic reticulum membrane]. 1-acyl-sn-glycerol-3-phosphate acyltransferase (1-16:1, 2-18:1), ER membrane (No1), encoded by A0A0A8L7D0_9SACH.
- H2O + phosphatidate (1-16:1, 2-18:1) => phosphate + diglyceride (1-16:1, 2-18:1) in the endoplasmic reticulum membrane. PA phosphatase (1-16:1, 2-18:1), ER membrane (EC 3.1.3.4), encoded by A0A0A8L657_9SACH.
- 0.0037037 prot_A0A0A8LDD9 [cytoplasm] + pmet_r_2335 [endoplasmic reticulum membrane] => CoA [endoplasmic reticulum membrane] + phosphatidate (1-16:1, 2-18:1) [endoplasmic reticulum membrane]. 1-acyl-sn-glycerol-3-phosphate acyltransferase (1-16:1, 2-18:1), ER membrane (No2), encoded by A0A0A8LDD9_9SACH.
- stearoyl-CoA + glycerol 3-phosphate => CoA + 1-acyl-sn-glycerol 3-phosphate (18:0) in the endoplasmic reticulum membrane. glycerol-3-phosphate acyltransferase (18:0), ER membrane (EC 2.3.1.15, 2.3.1.42), encoded by A0A0A8L4Z5_9SACH or A0A0A8L9N6_9SACH.
- palmitoleoyl-CoA(4-) + 1-acyl-sn-glycerol 3-phosphate (18:0) => CoA + phosphatidate (1-18:0, 2-16:1) in the endoplasmic reticulum membrane. 1-acyl-sn-glycerol-3-phosphate acyltransferase (1-18:0, 2-16:1), ER membrane (EC 2.3.1.23, 2.3.1.51), encoded by A0A0A8LDD9_9SACH.
- H2O + phosphatidate (1-18:0, 2-16:1) => phosphate + diglyceride (1-18:0, 2-16:1) in the endoplasmic reticulum membrane. PA phosphatase (1-18:0, 2-16:1), ER membrane (EC 3.1.3.4), encoded by A0A0A8L657_9SACH.
- oleoyl-CoA + 1-acyl-sn-glycerol 3-phosphate (18:0) => pmet_r_2337 in the endoplasmic reticulum membrane. 1-acyl-sn-glycerol-3-phosphate acyltransferase (1-18:0, 2-18:1), ER membrane (arm), encoded by A0A0A8L7D0_9SACH or A0A0A8LDD9_9SACH.
- 0.0037037 prot_A0A0A8L7D0 [cytoplasm] + pmet_r_2337 [endoplasmic reticulum membrane] => CoA [endoplasmic reticulum membrane] + phosphatidate (1-18:0, 2-18:1) [endoplasmic reticulum membrane]. 1-acyl-sn-glycerol-3-phosphate acyltransferase (1-18:0, 2-18:1), ER membrane (No1), encoded by A0A0A8L7D0_9SACH.
- H2O + phosphatidate (1-18:0, 2-18:1) => phosphate + diglyceride (1-18:0, 2-18:1) in the endoplasmic reticulum membrane. PA phosphatase (1-18:0, 2-18:1), ER membrane (EC 3.1.3.4), encoded by A0A0A8L657_9SACH.
- 0.0037037 prot_A0A0A8LDD9 [cytoplasm] + pmet_r_2337 [endoplasmic reticulum membrane] => CoA [endoplasmic reticulum membrane] + phosphatidate (1-18:0, 2-18:1) [endoplasmic reticulum membrane]. 1-acyl-sn-glycerol-3-phosphate acyltransferase (1-18:0, 2-18:1), ER membrane (No2), encoded by A0A0A8LDD9_9SACH.
- oleoyl-CoA + glycerol 3-phosphate => CoA + 1-acyl-sn-glycerol 3-phosphate (18:1) in the endoplasmic reticulum membrane. glycerol-3-phosphate acyltransferase (18:1), ER membrane (EC 2.3.1.15, 2.3.1.42), encoded by A0A0A8L4Z5_9SACH or A0A0A8L9N6_9SACH.
- palmitoleoyl-CoA(4-) + 1-acyl-sn-glycerol 3-phosphate (18:1) => CoA + phosphatidate (1-18:1, 2-16:1) in the endoplasmic reticulum membrane. 1-acyl-sn-glycerol-3-phosphate acyltransferase (1-18:1, 2-16:1), ER membrane (EC 2.3.1.23, 2.3.1.51), encoded by A0A0A8LDD9_9SACH.
- H2O + phosphatidate (1-18:1, 2-16:1) => phosphate + diglyceride (1-18:1, 2-16:1) in the endoplasmic reticulum membrane. PA phosphatase (1-18:1, 2-16:1), ER membrane (EC 3.1.3.4), encoded by A0A0A8L657_9SACH.
- oleoyl-CoA + 1-acyl-sn-glycerol 3-phosphate (18:1) => pmet_r_2339 in the endoplasmic reticulum membrane. 1-acyl-sn-glycerol-3-phosphate acyltransferase (1-18:1, 2-18:1), ER membrane (arm), encoded by A0A0A8L7D0_9SACH or A0A0A8LDD9_9SACH.
- 0.0037037 prot_A0A0A8L7D0 [cytoplasm] + pmet_r_2339 [endoplasmic reticulum membrane] => CoA [endoplasmic reticulum membrane] + phosphatidate (1-18:1, 2-18:1) [endoplasmic reticulum membrane]. 1-acyl-sn-glycerol-3-phosphate acyltransferase (1-18:1, 2-18:1), ER membrane (No1), encoded by A0A0A8L7D0_9SACH.
- H2O + phosphatidate (1-18:1, 2-18:1) => phosphate + diglyceride (1-18:1, 2-18:1) in the endoplasmic reticulum membrane. PA phosphatase (1-18:1, 2-18:1), ER membrane (EC 3.1.3.4), encoded by A0A0A8L657_9SACH.
- 0.0037037 prot_A0A0A8LDD9 [cytoplasm] + pmet_r_2339 [endoplasmic reticulum membrane] => CoA [endoplasmic reticulum membrane] + phosphatidate (1-18:1, 2-18:1) [endoplasmic reticulum membrane]. 1-acyl-sn-glycerol-3-phosphate acyltransferase (1-18:1, 2-18:1), ER membrane (No2), encoded by A0A0A8LDD9_9SACH.
- palmitoyl-CoA + dihydroxyacetone phosphate => CoA + acylglycerone phosphate (16:0) in the endoplasmic reticulum membrane. dihydroxyacetone phosphate acyltransferase (16:0), ER membrane (EC 2.3.1.15, 2.3.1.42), encoded by A0A0A8L4Z5_9SACH or A0A0A8L9N6_9SACH.
- palmitoleoyl-CoA(4-) + dihydroxyacetone phosphate => CoA + acylglycerone phosphate (16:1) in the endoplasmic reticulum membrane. dihydroxyacetone phosphate acyltransferase (16:1), ER membrane (EC 2.3.1.15, 2.3.1.42), encoded by A0A0A8L4Z5_9SACH or A0A0A8L9N6_9SACH.
- stearoyl-CoA + dihydroxyacetone phosphate => CoA + acylglycerone phosphate (18:0) in the endoplasmic reticulum membrane. dihydroxyacetone phosphate acyltransferase (18:0), ER membrane (EC 2.3.1.15, 2.3.1.42), encoded by A0A0A8L4Z5_9SACH or A0A0A8L9N6_9SACH.
- oleoyl-CoA + dihydroxyacetone phosphate => CoA + acylglycerone phosphate (18:1) in the endoplasmic reticulum membrane. dihydroxyacetone phosphate acyltransferase (18:1), ER membrane (EC 2.3.1.15, 2.3.1.42), encoded by A0A0A8L4Z5_9SACH or A0A0A8L9N6_9SACH.
- glycerol 3-phosphate + palmitoyl-CoA => CoA + 1-acyl-sn-glycerol 3-phosphate (16:0) in the lipid particle. glycerol-3-phosphate acyltransferase (16:0), lipid particle (EC 2.3.1.15, 2.3.1.42), encoded by A0A0A8L4Z5_9SACH or A0A0A8L9N6_9SACH.
- oleoyl-CoA + 1-acyl-sn-glycerol 3-phosphate (16:0) => pmet_r_2340 in the lipid particle. 1-acyl-sn-glycerol-3-phosphate acyltransferase (1-16:0, 2-18:1), lipid particle (arm), encoded by A0A0A8L7D0_9SACH or A0A0A8KYY9_9SACH.
- 0.0037037 prot_A0A0A8L7D0 [cytoplasm] + pmet_r_2340 [lipid particle] => CoA [lipid particle] + phosphatidate (1-16:0, 2-18:1) [lipid particle]. 1-acyl-sn-glycerol-3-phosphate acyltransferase (1-16:0, 2-18:1), lipid particle (No1), encoded by A0A0A8L7D0_9SACH.
- pmet_r_2340 [lipid particle] + 0.00015579 prot_A0A0A8KYY9 [cytoplasm] => CoA [lipid particle] + phosphatidate (1-16:0, 2-18:1) [lipid particle]. 1-acyl-sn-glycerol-3-phosphate acyltransferase (1-16:0, 2-18:1), lipid particle (No2), encoded by A0A0A8KYY9_9SACH.
- glycerol 3-phosphate + palmitoleoyl-CoA(4-) => CoA + 1-acyl-sn-glycerol 3-phosphate (16:1) in the lipid particle. glycerol-3-phosphate acyltransferase (16:1), lipid particle (EC 2.3.1.15, 2.3.1.42), encoded by A0A0A8L4Z5_9SACH or A0A0A8L9N6_9SACH.
- oleoyl-CoA + 1-acyl-sn-glycerol 3-phosphate (16:1) => pmet_r_2341 in the lipid particle. 1-acyl-sn-glycerol-3-phosphate acyltransferase (1-16:1, 2-18:1), lipid particle (arm), encoded by A0A0A8L7D0_9SACH or A0A0A8KYY9_9SACH.
- 0.0037037 prot_A0A0A8L7D0 [cytoplasm] + pmet_r_2341 [lipid particle] => CoA [lipid particle] + phosphatidate (1-16:1, 2-18:1) [lipid particle]. 1-acyl-sn-glycerol-3-phosphate acyltransferase (1-16:1, 2-18:1), lipid particle (No1), encoded by A0A0A8L7D0_9SACH.
- 0.00015579 prot_A0A0A8KYY9 [cytoplasm] + pmet_r_2341 [lipid particle] => CoA [lipid particle] + phosphatidate (1-16:1, 2-18:1) [lipid particle]. 1-acyl-sn-glycerol-3-phosphate acyltransferase (1-16:1, 2-18:1), lipid particle (No2), encoded by A0A0A8KYY9_9SACH.
- glycerol 3-phosphate + stearoyl-CoA => CoA + 1-acyl-sn-glycerol 3-phosphate (18:0) in the lipid particle. glycerol-3-phosphate acyltransferase (18:0), lipid particle (EC 2.3.1.15, 2.3.1.42), encoded by A0A0A8L4Z5_9SACH or A0A0A8L9N6_9SACH.
- oleoyl-CoA + 1-acyl-sn-glycerol 3-phosphate (18:0) => pmet_r_2342 in the lipid particle. 1-acyl-sn-glycerol-3-phosphate acyltransferase (1-18:0, 2-18:1), lipid particle (arm), encoded by A0A0A8L7D0_9SACH or A0A0A8KYY9_9SACH.
- 0.0037037 prot_A0A0A8L7D0 [cytoplasm] + pmet_r_2342 [lipid particle] => CoA [lipid particle] + phosphatidate (1-18:0, 2-18:1) [lipid particle]. 1-acyl-sn-glycerol-3-phosphate acyltransferase (1-18:0, 2-18:1), lipid particle (No1), encoded by A0A0A8L7D0_9SACH.
- 0.00015579 prot_A0A0A8KYY9 [cytoplasm] + pmet_r_2342 [lipid particle] => CoA [lipid particle] + phosphatidate (1-18:0, 2-18:1) [lipid particle]. 1-acyl-sn-glycerol-3-phosphate acyltransferase (1-18:0, 2-18:1), lipid particle (No2), encoded by A0A0A8KYY9_9SACH.
- glycerol 3-phosphate + oleoyl-CoA => CoA + 1-acyl-sn-glycerol 3-phosphate (18:1) in the lipid particle. glycerol-3-phosphate acyltransferase (18:1), lipid particle (EC 2.3.1.15, 2.3.1.42), encoded by A0A0A8L4Z5_9SACH or A0A0A8L9N6_9SACH.
- oleoyl-CoA + 1-acyl-sn-glycerol 3-phosphate (18:1) => pmet_r_2343 in the lipid particle. 1-acyl-sn-glycerol-3-phosphate acyltransferase (1-18:1, 2-18:1), lipid particle (arm), encoded by A0A0A8L7D0_9SACH or A0A0A8KYY9_9SACH.
- 0.0037037 prot_A0A0A8L7D0 [cytoplasm] + pmet_r_2343 [lipid particle] => CoA [lipid particle] + phosphatidate (1-18:1, 2-18:1) [lipid particle]. 1-acyl-sn-glycerol-3-phosphate acyltransferase (1-18:1, 2-18:1), lipid particle (No1), encoded by A0A0A8L7D0_9SACH.
- 0.00015579 prot_A0A0A8KYY9 [cytoplasm] + pmet_r_2343 [lipid particle] => CoA [lipid particle] + phosphatidate (1-18:1, 2-18:1) [lipid particle]. 1-acyl-sn-glycerol-3-phosphate acyltransferase (1-18:1, 2-18:1), lipid particle (No2), encoded by A0A0A8KYY9_9SACH.
- dihydroxyacetone phosphate + palmitoyl-CoA => CoA + acylglycerone phosphate (16:0) in the lipid particle. dihydroxyacetone phosphate acyltransferase (16:0), lipid particle (EC 2.3.1.15, 2.3.1.42), encoded by A0A0A8L4Z5_9SACH or A0A0A8L9N6_9SACH.
- dihydroxyacetone phosphate + palmitoleoyl-CoA(4-) => CoA + acylglycerone phosphate (16:1) in the lipid particle. dihydroxyacetone phosphate acyltransferase (16:1), lipid particle (EC 2.3.1.15, 2.3.1.42), encoded by A0A0A8L4Z5_9SACH or A0A0A8L9N6_9SACH.
- dihydroxyacetone phosphate + stearoyl-CoA => CoA + acylglycerone phosphate (18:0) in the lipid particle. dihydroxyacetone phosphate acyltransferase (18:0), lipid particle (EC 2.3.1.15, 2.3.1.42), encoded by A0A0A8L4Z5_9SACH or A0A0A8L9N6_9SACH.
- dihydroxyacetone phosphate + oleoyl-CoA => CoA + acylglycerone phosphate (18:1) in the lipid particle. dihydroxyacetone phosphate acyltransferase (18:1), lipid particle (EC 2.3.1.15, 2.3.1.42), encoded by A0A0A8L4Z5_9SACH or A0A0A8L9N6_9SACH.
- H2O + 1,2-diacylglycerol 3-diphosphate (1-16:0, 2-16:1) => phosphatidate (1-16:0, 2-16:1) + phosphate + H+ in the vacuolar membrane. DGPP phosphatase (1-16:0, 2-16:1), vacuolar membrane (EC 3.1.3.4, 3.1.3.81), encoded by A0A0A8L2W6_9SACH.
- phosphatidate (1-16:0, 2-16:1) + H2O => phosphate + diglyceride (1-16:0, 2-16:1) in the vacuolar membrane. PA phosphatase (1-16:0, 2-16:1), vacuolar membrane (EC 3.1.3.4, 3.1.3.81), encoded by A0A0A8L2W6_9SACH.
- H2O + 1,2-diacylglycerol 3-diphosphate (1-16:1, 2-16:1) => phosphate + phosphatidate (1-16:1, 2-16:1) + H+ in the vacuolar membrane. DGPP phosphatase (1-16:1, 2-16:1), vacuolar membrane (EC 3.1.3.4, 3.1.3.81), encoded by A0A0A8L2W6_9SACH.
- H2O + phosphatidate (1-16:1, 2-16:1) => phosphate + diglyceride (1-16:1, 2-16:1) in the vacuolar membrane. PA phosphatase (1-16:1, 2-16:1), vacuolar membrane (EC 3.1.3.4, 3.1.3.81), encoded by A0A0A8L2W6_9SACH.
- H2O + 1,2-diacylglycerol 3-diphosphate (1-18:0, 2-16:1) => phosphate + phosphatidate (1-18:0, 2-16:1) + H+ in the vacuolar membrane. DGPP phosphatase (1-18:0, 2-16:1), vacuolar membrane (EC 3.1.3.4, 3.1.3.81), encoded by A0A0A8L2W6_9SACH.
- H2O + phosphatidate (1-18:0, 2-16:1) => phosphate + diglyceride (1-18:0, 2-16:1) in the vacuolar membrane. PA phosphatase (1-18:0, 2-16:1), vacuolar membrane (EC 3.1.3.4, 3.1.3.81), encoded by A0A0A8L2W6_9SACH.
- H2O + 1,2-diacylglycerol 3-diphosphate (1-18:1, 2-16:1) => phosphate + phosphatidate (1-18:1, 2-16:1) + H+ in the vacuolar membrane. DGPP phosphatase (1-18:1, 2-16:1), vacuolar membrane (EC 3.1.3.4, 3.1.3.81), encoded by A0A0A8L2W6_9SACH.
- H2O + phosphatidate (1-18:1, 2-16:1) => phosphate + diglyceride (1-18:1, 2-16:1) in the vacuolar membrane. PA phosphatase (1-18:1, 2-16:1), vacuolar membrane (EC 3.1.3.4, 3.1.3.81), encoded by A0A0A8L2W6_9SACH.
- H2O + 1,2-diacylglycerol 3-diphosphate (1-16:0, 2-18:1) => phosphate + phosphatidate (1-16:0, 2-18:1) + H+ in the vacuolar membrane. DGPP phosphatase (1-16:0, 2-18:1), vacuolar membrane (EC 3.1.3.4, 3.1.3.81), encoded by A0A0A8L2W6_9SACH.
- H2O + phosphatidate (1-16:0, 2-18:1) => phosphate + diglyceride (1-16:0, 2-18:1) in the vacuolar membrane. PA phosphatase (1-16:0, 2-18:1), vacuolar membrane (EC 3.1.3.4, 3.1.3.81), encoded by A0A0A8L2W6_9SACH.
- H2O + 1,2-diacylglycerol 3-diphosphate (1-16:1, 2-18:1) => phosphate + phosphatidate (1-16:1, 2-18:1) + H+ in the vacuolar membrane. DGPP phosphatase (1-16:1, 2-18:1), vacuolar membrane (EC 3.1.3.4, 3.1.3.81), encoded by A0A0A8L2W6_9SACH.
- H2O + phosphatidate (1-16:1, 2-18:1) => phosphate + diglyceride (1-16:1, 2-18:1) in the vacuolar membrane. PA phosphatase (1-16:1, 2-18:1), vacuolar membrane (EC 3.1.3.4, 3.1.3.81), encoded by A0A0A8L2W6_9SACH.
- H2O + 1,2-diacylglycerol 3-diphosphate (1-18:0, 2-18:1) => phosphate + phosphatidate (1-18:0, 2-18:1) + H+ in the vacuolar membrane. DGPP phosphatase (1-18:0, 2-18:1), vacuolar membrane (EC 3.1.3.4, 3.1.3.81), encoded by A0A0A8L2W6_9SACH.
- H2O + phosphatidate (1-18:0, 2-18:1) => phosphate + diglyceride (1-18:0, 2-18:1) in the vacuolar membrane. PA phosphatase (1-18:0, 2-18:1), vacuolar membrane (EC 3.1.3.4, 3.1.3.81), encoded by A0A0A8L2W6_9SACH.
- H2O + 1,2-diacylglycerol 3-diphosphate (1-18:1, 2-18:1) => phosphate + phosphatidate (1-18:1, 2-18:1) + H+ in the vacuolar membrane. DGPP phosphatase (1-18:1, 2-18:1), vacuolar membrane (EC 3.1.3.4, 3.1.3.81), encoded by A0A0A8L2W6_9SACH.
- H2O + phosphatidate (1-18:1, 2-18:1) => phosphate + diglyceride (1-18:1, 2-18:1) in the vacuolar membrane. PA phosphatase (1-18:1, 2-18:1), vacuolar membrane (EC 3.1.3.4, 3.1.3.81), encoded by A0A0A8L2W6_9SACH.
- H2O + 1-acyl-sn-glycerol 3-phosphate (16:0) => phosphate + 1-monoglyceride (16:0) in the vacuolar membrane. lysoPA phosphatase (16:0), vacuolar membrane (EC 3.1.3.4, 3.1.3.81), encoded by A0A0A8L2W6_9SACH.
- H2O + 1-acyl-sn-glycerol 3-phosphate (16:1) => phosphate + 1-monoglyceride (16:1) in the vacuolar membrane. lysoPA phosphatase (16:1), vacuolar membrane (EC 3.1.3.4, 3.1.3.81), encoded by A0A0A8L2W6_9SACH.
- H2O + 1-acyl-sn-glycerol 3-phosphate (18:0) => phosphate + 1-monoglyceride (18:0) in the vacuolar membrane. lysoPA phosphatase (18:0), vacuolar membrane (EC 3.1.3.4, 3.1.3.81), encoded by A0A0A8L2W6_9SACH.
- H2O + 1-acyl-sn-glycerol 3-phosphate (18:1) => phosphate + 1-monoglyceride (18:1) in the vacuolar membrane. lysoPA phosphatase (18:1), vacuolar membrane (EC 3.1.3.4, 3.1.3.81), encoded by A0A0A8L2W6_9SACH.
- triglyceride (1-16:0, 2-16:1, 3-16:0) + H2O => pmet_r_3264 in the lipid particle. TAG lipase (1-16:0, 2-16:1, 3-16:0), lipid particle (arm), encoded by A0A0A8LAC7_9SACH or A0A0A8KYY9_9SACH or A0A0A8KZ20_9SACH or A0A0A8L222_9SACH.
- pmet_r_3264 [lipid particle] + 0.00015579 prot_A0A0A8LAC7 [cytoplasm] => H+ [lipid particle] + palmitate [lipid particle] + diglyceride (1-16:0, 2-16:1) [lipid particle]. TAG lipase (1-16:0, 2-16:1, 3-16:0), lipid particle (No1), encoded by A0A0A8LAC7_9SACH.
- diglyceride (1-16:0, 2-16:1) + H2O => H+ + palmitoleate + 1-monoglyceride (16:0) in the lipid particle. DAG lipase (1-16:0, 2-16:1), lipid particle (EC 3.1.1.3), encoded by A0A0A8KZ20_9SACH.
- H2O + 1-monoglyceride (16:0) => H+ + palmitate + glycerol in the lipid particle. MAG lipase (1-16:0), lipid particle (EC 3.1.1.23), encoded by A0A0A8L279_9SACH.
- 0.00015579 prot_A0A0A8KYY9 [cytoplasm] + pmet_r_3264 [lipid particle] => H+ [lipid particle] + palmitate [lipid particle] + diglyceride (1-16:0, 2-16:1) [lipid particle]. TAG lipase (1-16:0, 2-16:1, 3-16:0), lipid particle (No2), encoded by A0A0A8KYY9_9SACH.
- pmet_r_3264 [lipid particle] + 0.00015579 prot_A0A0A8KZ20 [cytoplasm] => H+ [lipid particle] + palmitate [lipid particle] + diglyceride (1-16:0, 2-16:1) [lipid particle]. TAG lipase (1-16:0, 2-16:1, 3-16:0), lipid particle (No3), encoded by A0A0A8KZ20_9SACH.
- pmet_r_3264 [lipid particle] + 0.00015579 prot_A0A0A8L222 [cytoplasm] => H+ [lipid particle] + palmitate [lipid particle] + diglyceride (1-16:0, 2-16:1) [lipid particle]. TAG lipase (1-16:0, 2-16:1, 3-16:0), lipid particle (No4), encoded by A0A0A8L222_9SACH.
- triglyceride (1-16:0, 2-16:1, 3-16:1) + H2O => pmet_r_3265 in the lipid particle. TAG lipase (1-16:0, 2-16:1, 3-16:1), lipid particle (arm), encoded by A0A0A8LAC7_9SACH or A0A0A8KYY9_9SACH or A0A0A8KZ20_9SACH.
- 0.00015579 prot_A0A0A8LAC7 [cytoplasm] + pmet_r_3265 [lipid particle] => H+ [lipid particle] + palmitoleate [lipid particle] + diglyceride (1-16:0, 2-16:1) [lipid particle]. TAG lipase (1-16:0, 2-16:1, 3-16:1), lipid particle (No1), encoded by A0A0A8LAC7_9SACH.
- 0.00015579 prot_A0A0A8KYY9 [cytoplasm] + pmet_r_3265 [lipid particle] => H+ [lipid particle] + palmitoleate [lipid particle] + diglyceride (1-16:0, 2-16:1) [lipid particle]. TAG lipase (1-16:0, 2-16:1, 3-16:1), lipid particle (No2), encoded by A0A0A8KYY9_9SACH.
- 0.00015579 prot_A0A0A8KZ20 [cytoplasm] + pmet_r_3265 [lipid particle] => H+ [lipid particle] + palmitoleate [lipid particle] + diglyceride (1-16:0, 2-16:1) [lipid particle]. TAG lipase (1-16:0, 2-16:1, 3-16:1), lipid particle (No3), encoded by A0A0A8KZ20_9SACH.
- triglyceride (1-16:0, 2-16:1, 3-18:0) + H2O => pmet_r_3266 in the lipid particle. TAG lipase (1-16:0, 2-16:1, 3-18:0), lipid particle (arm), encoded by A0A0A8LAC7_9SACH or A0A0A8KYY9_9SACH or A0A0A8KZ20_9SACH.
- 0.00015579 prot_A0A0A8LAC7 [cytoplasm] + pmet_r_3266 [lipid particle] => H+ [lipid particle] + stearate [lipid particle] + diglyceride (1-16:0, 2-16:1) [lipid particle]. TAG lipase (1-16:0, 2-16:1, 3-18:0), lipid particle (No1), encoded by A0A0A8LAC7_9SACH.
- 0.00015579 prot_A0A0A8KYY9 [cytoplasm] + pmet_r_3266 [lipid particle] => H+ [lipid particle] + stearate [lipid particle] + diglyceride (1-16:0, 2-16:1) [lipid particle]. TAG lipase (1-16:0, 2-16:1, 3-18:0), lipid particle (No2), encoded by A0A0A8KYY9_9SACH.
- 0.00015579 prot_A0A0A8KZ20 [cytoplasm] + pmet_r_3266 [lipid particle] => H+ [lipid particle] + stearate [lipid particle] + diglyceride (1-16:0, 2-16:1) [lipid particle]. TAG lipase (1-16:0, 2-16:1, 3-18:0), lipid particle (No3), encoded by A0A0A8KZ20_9SACH.
- triglyceride (1-16:0, 2-16:1, 3-18:1) + H2O => pmet_r_3267 in the lipid particle. TAG lipase (1-16:0, 2-16:1, 3-18:1), lipid particle (arm), encoded by A0A0A8LAC7_9SACH or A0A0A8KYY9_9SACH or A0A0A8KZ20_9SACH.
- 0.00015579 prot_A0A0A8LAC7 [cytoplasm] + pmet_r_3267 [lipid particle] => H+ [lipid particle] + oleate [lipid particle] + diglyceride (1-16:0, 2-16:1) [lipid particle]. TAG lipase (1-16:0, 2-16:1, 3-18:1), lipid particle (No1), encoded by A0A0A8LAC7_9SACH.
- 0.00015579 prot_A0A0A8KYY9 [cytoplasm] + pmet_r_3267 [lipid particle] => H+ [lipid particle] + oleate [lipid particle] + diglyceride (1-16:0, 2-16:1) [lipid particle]. TAG lipase (1-16:0, 2-16:1, 3-18:1), lipid particle (No2), encoded by A0A0A8KYY9_9SACH.
- 0.00015579 prot_A0A0A8KZ20 [cytoplasm] + pmet_r_3267 [lipid particle] => H+ [lipid particle] + oleate [lipid particle] + diglyceride (1-16:0, 2-16:1) [lipid particle]. TAG lipase (1-16:0, 2-16:1, 3-18:1), lipid particle (No3), encoded by A0A0A8KZ20_9SACH.
- triglyceride (1-16:1, 2-16:1, 3-16:0) + H2O => pmet_r_3268 in the lipid particle. TAG lipase (1-16:1, 2-16:1, 3-16:0), lipid particle (arm), encoded by A0A0A8LAC7_9SACH or A0A0A8KYY9_9SACH or A0A0A8KZ20_9SACH.
- 0.00015579 prot_A0A0A8LAC7 [cytoplasm] + pmet_r_3268 [lipid particle] => H+ [lipid particle] + palmitate [lipid particle] + diglyceride (1-16:1, 2-16:1) [lipid particle]. TAG lipase (1-16:1, 2-16:1, 3-16:0), lipid particle (No1), encoded by A0A0A8LAC7_9SACH.
- diglyceride (1-16:1, 2-16:1) + H2O => H+ + palmitoleate + 1-monoglyceride (16:1) in the lipid particle. DAG lipase (1-16:1, 2-16:1), lipid particle (EC 3.1.1.3), encoded by A0A0A8L222_9SACH or A0A0A8KZ20_9SACH.
- H2O + 1-monoglyceride (16:1) => H+ + palmitoleate + glycerol in the lipid particle. MAG lipase (1-16:1), lipid particle (EC 3.1.1.23), encoded by A0A0A8L279_9SACH.
- 0.00015579 prot_A0A0A8KYY9 [cytoplasm] + pmet_r_3268 [lipid particle] => H+ [lipid particle] + palmitate [lipid particle] + diglyceride (1-16:1, 2-16:1) [lipid particle]. TAG lipase (1-16:1, 2-16:1, 3-16:0), lipid particle (No2), encoded by A0A0A8KYY9_9SACH.
- 0.00015579 prot_A0A0A8KZ20 [cytoplasm] + pmet_r_3268 [lipid particle] => H+ [lipid particle] + palmitate [lipid particle] + diglyceride (1-16:1, 2-16:1) [lipid particle]. TAG lipase (1-16:1, 2-16:1, 3-16:0), lipid particle (No3), encoded by A0A0A8KZ20_9SACH.
- triglyceride (1-16:1, 2-16:1, 3-16:1) + H2O => pmet_r_3269 in the lipid particle. TAG lipase (1-16:1, 2-16:1, 3-16:1), lipid particle (arm), encoded by A0A0A8LAC7_9SACH or A0A0A8KYY9_9SACH or A0A0A8KZ20_9SACH.
- 0.00015579 prot_A0A0A8LAC7 [cytoplasm] + pmet_r_3269 [lipid particle] => H+ [lipid particle] + palmitoleate [lipid particle] + diglyceride (1-16:1, 2-16:1) [lipid particle]. TAG lipase (1-16:1, 2-16:1, 3-16:1), lipid particle (No1), encoded by A0A0A8LAC7_9SACH.
- 0.00015579 prot_A0A0A8KYY9 [cytoplasm] + pmet_r_3269 [lipid particle] => H+ [lipid particle] + palmitoleate [lipid particle] + diglyceride (1-16:1, 2-16:1) [lipid particle]. TAG lipase (1-16:1, 2-16:1, 3-16:1), lipid particle (No2), encoded by A0A0A8KYY9_9SACH.
- 0.00015579 prot_A0A0A8KZ20 [cytoplasm] + pmet_r_3269 [lipid particle] => H+ [lipid particle] + palmitoleate [lipid particle] + diglyceride (1-16:1, 2-16:1) [lipid particle]. TAG lipase (1-16:1, 2-16:1, 3-16:1), lipid particle (No3), encoded by A0A0A8KZ20_9SACH.
- triglyceride (1-16:1, 2-16:1, 3-18:0) + H2O => pmet_r_3270 in the lipid particle. TAG lipase (1-16:1, 2-16:1, 3-18:0), lipid particle (arm), encoded by A0A0A8LAC7_9SACH or A0A0A8KYY9_9SACH or A0A0A8KZ20_9SACH.
- 0.00015579 prot_A0A0A8LAC7 [cytoplasm] + pmet_r_3270 [lipid particle] => H+ [lipid particle] + stearate [lipid particle] + diglyceride (1-16:1, 2-16:1) [lipid particle]. TAG lipase (1-16:1, 2-16:1, 3-18:0), lipid particle (No1), encoded by A0A0A8LAC7_9SACH.
- 0.00015579 prot_A0A0A8KYY9 [cytoplasm] + pmet_r_3270 [lipid particle] => H+ [lipid particle] + stearate [lipid particle] + diglyceride (1-16:1, 2-16:1) [lipid particle]. TAG lipase (1-16:1, 2-16:1, 3-18:0), lipid particle (No2), encoded by A0A0A8KYY9_9SACH.
- 0.00015579 prot_A0A0A8KZ20 [cytoplasm] + pmet_r_3270 [lipid particle] => H+ [lipid particle] + stearate [lipid particle] + diglyceride (1-16:1, 2-16:1) [lipid particle]. TAG lipase (1-16:1, 2-16:1, 3-18:0), lipid particle (No3), encoded by A0A0A8KZ20_9SACH.
- triglyceride (1-16:1, 2-16:1, 3-18:1) + H2O => pmet_r_3271 in the lipid particle. TAG lipase (1-16:1, 2-16:1, 3-18:1), lipid particle (arm), encoded by A0A0A8LAC7_9SACH or A0A0A8KYY9_9SACH or A0A0A8KZ20_9SACH.
- 0.00015579 prot_A0A0A8LAC7 [cytoplasm] + pmet_r_3271 [lipid particle] => H+ [lipid particle] + oleate [lipid particle] + diglyceride (1-16:1, 2-16:1) [lipid particle]. TAG lipase (1-16:1, 2-16:1, 3-18:1), lipid particle (No1), encoded by A0A0A8LAC7_9SACH.
- 0.00015579 prot_A0A0A8KYY9 [cytoplasm] + pmet_r_3271 [lipid particle] => H+ [lipid particle] + oleate [lipid particle] + diglyceride (1-16:1, 2-16:1) [lipid particle]. TAG lipase (1-16:1, 2-16:1, 3-18:1), lipid particle (No2), encoded by A0A0A8KYY9_9SACH.
- 0.00015579 prot_A0A0A8KZ20 [cytoplasm] + pmet_r_3271 [lipid particle] => H+ [lipid particle] + oleate [lipid particle] + diglyceride (1-16:1, 2-16:1) [lipid particle]. TAG lipase (1-16:1, 2-16:1, 3-18:1), lipid particle (No3), encoded by A0A0A8KZ20_9SACH.
- triglyceride (1-18:0, 2-16:1, 3-16:0) + H2O => pmet_r_3272 in the lipid particle. TAG lipase (1-18:0, 2-16:1, 3-16:0), lipid particle (arm), encoded by A0A0A8LAC7_9SACH or A0A0A8KYY9_9SACH or A0A0A8KZ20_9SACH.
- 0.00015579 prot_A0A0A8LAC7 [cytoplasm] + pmet_r_3272 [lipid particle] => H+ [lipid particle] + palmitate [lipid particle] + diglyceride (1-18:0, 2-16:1) [lipid particle]. TAG lipase (1-18:0, 2-16:1, 3-16:0), lipid particle (No1), encoded by A0A0A8LAC7_9SACH.
- diglyceride (1-18:0, 2-16:1) + H2O => H+ + palmitoleate + 1-monoglyceride (18:0) in the lipid particle. DAG lipase (1-18:0, 2-16:1), lipid particle (EC 3.1.1.3), encoded by A0A0A8KZ20_9SACH.
- H2O + 1-monoglyceride (18:0) => H+ + stearate + glycerol in the lipid particle. MAG lipase (1-18:0), lipid particle (EC 3.1.1.23), encoded by A0A0A8L279_9SACH.
- 0.00015579 prot_A0A0A8KYY9 [cytoplasm] + pmet_r_3272 [lipid particle] => H+ [lipid particle] + palmitate [lipid particle] + diglyceride (1-18:0, 2-16:1) [lipid particle]. TAG lipase (1-18:0, 2-16:1, 3-16:0), lipid particle (No2), encoded by A0A0A8KYY9_9SACH.
- 0.00015579 prot_A0A0A8KZ20 [cytoplasm] + pmet_r_3272 [lipid particle] => H+ [lipid particle] + palmitate [lipid particle] + diglyceride (1-18:0, 2-16:1) [lipid particle]. TAG lipase (1-18:0, 2-16:1, 3-16:0), lipid particle (No3), encoded by A0A0A8KZ20_9SACH.
- triglyceride (1-18:0, 2-16:1, 3-16:1) + H2O => pmet_r_3273 in the lipid particle. TAG lipase (1-18:0, 2-16:1, 3-16:1), lipid particle (arm), encoded by A0A0A8LAC7_9SACH or A0A0A8KYY9_9SACH or A0A0A8KZ20_9SACH.
- 0.00015579 prot_A0A0A8LAC7 [cytoplasm] + pmet_r_3273 [lipid particle] => H+ [lipid particle] + palmitoleate [lipid particle] + diglyceride (1-18:0, 2-16:1) [lipid particle]. TAG lipase (1-18:0, 2-16:1, 3-16:1), lipid particle (No1), encoded by A0A0A8LAC7_9SACH.
- 0.00015579 prot_A0A0A8KYY9 [cytoplasm] + pmet_r_3273 [lipid particle] => H+ [lipid particle] + palmitoleate [lipid particle] + diglyceride (1-18:0, 2-16:1) [lipid particle]. TAG lipase (1-18:0, 2-16:1, 3-16:1), lipid particle (No2), encoded by A0A0A8KYY9_9SACH.
- 0.00015579 prot_A0A0A8KZ20 [cytoplasm] + pmet_r_3273 [lipid particle] => H+ [lipid particle] + palmitoleate [lipid particle] + diglyceride (1-18:0, 2-16:1) [lipid particle]. TAG lipase (1-18:0, 2-16:1, 3-16:1), lipid particle (No3), encoded by A0A0A8KZ20_9SACH.
- triglyceride (1-18:0, 2-16:1, 3-18:0) + H2O => pmet_r_3274 in the lipid particle. TAG lipase (1-18:0, 2-16:1, 3-18:0), lipid particle (arm), encoded by A0A0A8LAC7_9SACH or A0A0A8KYY9_9SACH or A0A0A8KZ20_9SACH.
- 0.00015579 prot_A0A0A8LAC7 [cytoplasm] + pmet_r_3274 [lipid particle] => H+ [lipid particle] + stearate [lipid particle] + diglyceride (1-18:0, 2-16:1) [lipid particle]. TAG lipase (1-18:0, 2-16:1, 3-18:0), lipid particle (No1), encoded by A0A0A8LAC7_9SACH.

Subsystem: Glycerolipid metabolism